Pathway: Lipoic acid metabolism - Candidatus Filomicrobium marinum W
KEGG pathway fil00785
Organism: Candidatus Filomicrobium marinum W (Prokaryotes > Bacteria > Alphaproteobacteria > Filomicrobium)
The steps and any description are KEGG's general ones. This genome's genes are matched to them by orthology.
Class: Metabolism > Metabolism of cofactors and vitamins

Pyruvate oxidation, pyruvate => acetyl-CoA (module M00307, complete in this genome)
1. Pyruvate + Thiamin diphosphate => 2-(alpha-Hydroxyethyl)thiamine diphosphate. Pyruvate + Thiamin diphosphate <=> 2-(alpha-Hydroxyethyl)thiamine diphosphate + CO2 (R00014, EC 1.2.4.1). Catalysed by pyruvate dehydrogenase E1 component: aceE (BN1229_v1_2183).
2. 2-(alpha-Hydroxyethyl)thiamine diphosphate + Enzyme N6-(lipoyl)lysine <=> [Dihydrolipoyllysine-residue acetyltransferase] S-acetyldihydrolipoyllysine + Thiamin diphosphate (R03270, EC 1.2.4.1). Catalysed by pyruvate dehydrogenase E1 component: aceE.
3. [Dihydrolipoyllysine-residue acetyltransferase] S-acetyldihydrolipoyllysine => Acetyl-CoA + Enzyme N6-(dihydrolipoyl)lysine. Acetyl-CoA + Enzyme N6-(dihydrolipoyl)lysine <=> CoA + [Dihydrolipoyllysine-residue acetyltransferase] S-acetyldihydrolipoyllysine (R02569, EC 2.3.1.12). Catalysed by pyruvate dehydrogenase E2 component (dihydrolipoyllysine-residue acetyltransferase): pdhB (BN1229_v1_2184), BN1229_v1_2810.
  Alternative to steps 1-3: Pyruvate => Acetyl-CoA. Pyruvate + CoA + NAD+ <=> Acetyl-CoA + CO2 + NADH + H+ (R00209, EC 1.2.1.104). Catalysed by pyruvate dehydrogenase E1 component: aceE; dihydrolipoyl dehydrogenase: lpd (BN1229_v1_1127), pdhL (BN1229_v1_2185); pyruvate dehydrogenase E2 component (dihydrolipoyllysine-residue acetyltransferase): pdhB, BN1229_v1_2810.
4. Enzyme N6-(dihydrolipoyl)lysine <=> Enzyme N6-(lipoyl)lysine. Enzyme N6-(dihydrolipoyl)lysine + NAD+ <=> Enzyme N6-(lipoyl)lysine + NADH + H+ (R07618, EC 1.8.1.4). Catalysed by dihydrolipoyl dehydrogenase: lpd, pdhL.

Lipoic acid biosynthesis, plants and bacteria, octanoyl-ACP => dihydrolipoyl-E2/H (module M00881, complete in this genome)
1. Octanoyl-[acp] => [Lipoyl-carrier protein E2]-N6-octanoyl-L-lysine. Octanoyl-[acp] + Lipoyl-carrier protein E2 <=> [Lipoyl-carrier protein E2]-N6-octanoyl-L-lysine + Acyl-carrier protein (R12427, EC 2.3.1.181). Catalysed by lipoyl(octanoyl) transferase: lipB (BN1229_v1_0480).
2. [Lipoyl-carrier protein E2]-N6-octanoyl-L-lysine => Enzyme N6-(dihydrolipoyl)lysine. [Lipoyl-carrier protein E2]-N6-octanoyl-L-lysine + [Fe-S] cluster scaffold protein carrying a [4Fe-4S]2+ cluster + 2 S-Adenosyl-L-methionine + 2 Reduced [2Fe-2S] ferredoxin + 8 H+ <=> Enzyme N6-(dihydrolipoyl)lysine + [Fe-S] cluster scaffold protein + 2 Hydrogen sulfide + 4 Fe2+ + 2 L-Methionine + 2 5'-Deoxyadenosine + 2 Oxidized [2Fe-2S] ferredoxin (R12423, EC 2.8.1.8). Catalysed by lipoyl synthase: lipA (BN1229_v1_2804).
3. From the substrate of step 1: Octanoyl-[acp] => [Glycine cleavage system H]-N6-octanoyl-L-lysine. Octanoyl-[acp] + Glycine cleavage system H <=> [Glycine cleavage system H]-N6-octanoyl-L-lysine + Acyl-carrier protein (R12428, EC 2.3.1.181). Catalysed by lipoyl(octanoyl) transferase: lipB.
4. [Glycine cleavage system H]-N6-octanoyl-L-lysine => Dihydrolipoylprotein. [Glycine cleavage system H]-N6-octanoyl-L-lysine + [Fe-S] cluster scaffold protein carrying a [4Fe-4S]2+ cluster + 2 S-Adenosyl-L-methionine + 2 Reduced [2Fe-2S] ferredoxin + 8 H+ <=> Dihydrolipoylprotein + [Fe-S] cluster scaffold protein + 2 Hydrogen sulfide + 4 Fe2+ + 2 L-Methionine + 2 5'-Deoxyadenosine + 2 Oxidized [2Fe-2S] ferredoxin (R12424, EC 2.8.1.8). Catalysed by lipoyl synthase: lipA.

Glycine cleavage system (module M00621, complete in this genome)
1. Glycine + Lipoylprotein <=> [Protein]-S8-aminomethyldihydrolipoyllysine + CO2 (R03425, EC 1.4.4.2). Catalysed by glycine cleavage system P protein (glycine dehydrogenase): gcvP (BN1229_v1_1426).
2. [Protein]-S8-aminomethyldihydrolipoyllysine + Tetrahydrofolate <=> Dihydrolipoylprotein + 5,10-Methylenetetrahydrofolate + Ammonia (R04125, EC 2.1.2.10). Catalysed by glycine cleavage system T protein (aminomethyltransferase): gcvT (BN1229_v1_1019), BN1229_v1_1424, BN1229_v1_3562.
3. Dihydrolipoylprotein <=> Lipoylprotein. Dihydrolipoylprotein + NAD+ <=> Lipoylprotein + NADH + H+ (R03815, EC 1.8.1.4). Catalysed by dihydrolipoyl dehydrogenase: lpd, pdhL.
4. From the substrate of step 2: Glycine + Tetrahydrofolate => Ammonia + 5,10-Methylenetetrahydrofolate. Glycine + Tetrahydrofolate + NAD+ <=> 5,10-Methylenetetrahydrofolate + Ammonia + CO2 + NADH + H+ (R01221, EC 1.4.1.27). Catalysed by glycine cleavage system P protein (glycine dehydrogenase): gcvP; dihydrolipoyl dehydrogenase: lpd, pdhL; glycine cleavage system T protein (aminomethyltransferase): gcvT, BN1229_v1_1424, BN1229_v1_3562; glycine cleavage system H protein: gcvH (BN1229_v1_1425).

Further reactions
  2-Oxoglutarate + Thiamin diphosphate => 3-Carboxy-1-hydroxypropyl-ThPP. 2-Oxoglutarate + Thiamin diphosphate <=> 3-Carboxy-1-hydroxypropyl-ThPP + CO2 (R00621, EC 1.2.4.2). Catalysed by 2-oxoglutarate dehydrogenase E1 component: sucA (BN1229_v1_1125).
  3-Carboxy-1-hydroxypropyl-ThPP + Enzyme N6-(lipoyl)lysine <=> [Dihydrolipoyllysine-residue succinyltransferase] S-succinyldihydrolipoyllysine + Thiamin diphosphate (R03316, EC 1.2.4.2). Catalysed by 2-oxoglutarate dehydrogenase E1 component: sucA.
  [Dihydrolipoyllysine-residue succinyltransferase] S-glutaryldihydrolipoyllysine => Enzyme N6-(dihydrolipoyl)lysine + Glutaryl-CoA. Glutaryl-CoA + Enzyme N6-(dihydrolipoyl)lysine <=> CoA + [Dihydrolipoyllysine-residue succinyltransferase] S-glutaryldihydrolipoyllysine (R02571, EC 2.3.1.61). Catalysed by 2-oxoglutarate dehydrogenase E2 component (dihydrolipoamide succinyltransferase): sucB (BN1229_v1_1126).
  [Dihydrolipoyllysine-residue succinyltransferase] S-succinyldihydrolipoyllysine => Succinyl-CoA + Enzyme N6-(dihydrolipoyl)lysine. Succinyl-CoA + Enzyme N6-(dihydrolipoyl)lysine <=> CoA + [Dihydrolipoyllysine-residue succinyltransferase] S-succinyldihydrolipoyllysine (R02570, EC 2.3.1.61). Catalysed by 2-oxoglutarate dehydrogenase E2 component (dihydrolipoamide succinyltransferase): sucB.

Modules complete in this genome
  Glycine cleavage system (M00621)
  Pyruvate oxidation, pyruvate => acetyl-CoA (M00307)
  Lipoic acid biosynthesis, plants and bacteria, octanoyl-ACP => dihydrolipoyl-E2/H (M00881)
